Saccharomyces cerevisiae-M-839.6428285154682 (SandraCastilloPriego/CarveFungi), a genome-scale metabolic model of Saccharomyces cerevisiae: subsystems with one or two reactions
The model file names no subsystems; reactions are grouped by the subsystem or pathway that their identifiers have in BiGG, VMH, KEGG or MetaCyc, so a group may be only a fragment of its pathway.

superpathway of ergosterol biosynthesis I
- H+ + NADPH(4-) + zymosterone <-> NADP(3-) + zymosterol in the endoplasmic reticulum. (1.1.1.270), no gene assigned.
- 2 2-trans,6-trans-farnesyl diphosphate(3-) + H+ + NADPH(4-) -> NADP(3-) + 2 diphosphate(3-) + squalene in the endoplasmic reticulum. squalene synthase (2.5.1.21), no gene assigned.

Butanoate metabolism
- (R)-acetoin + H+ + NADH(2-) <-> (R,R)-butane-2,3-diol + NAD(1-) in the cytosol. (R.R)-Butane-2.3-diol:NAD+ oxidoreductase (1.1.1.4), encoded by NP_009340.1 or NP_009341.2.
- meso-butane-2,3-diol + NAD(1-) <-> (R)-acetoin + H+ + NADH(2-) in the cytosol. (R,R)-Butane-2,3-diol:NAD+ oxidoreductase (EC 1.1.1.4), encoded by NP_009340.1 or NP_009341.2.

superpathway of branched chain amino acid biosynthesis
- (S)-2-acetolactate + NADPH(4-) -> (R)-2,3-dihydroxy-3-methylbutanoate + NADP(3-) in the mitochondrion. (R)-2.3-dihydroxy-3-methylbutanoate:NADP+ oxidoreductase (isomerizing) (1.1.1.86|1.1.1.383), encoded by NP_013459.1.

Retinol metabolism
- beta-Carotene + dioxygen -> 2 All-trans-Retinal in the cytosol. beta-carotene:oxygen 15.15'-oxidoreductase (bond-cleaving) (1.13.11.63), no gene assigned.
- H2O + NAD(1-) + All-trans-Retinal -> 2 H+ + NADH(2-) + retinoate in the cytosol. retinal:NAD+ oxidoreductase (1.2.1.36), no gene assigned.

Naphthalene degradation
- salicylate + NADH(2-) + dioxygen + H+ -> 2,4-dihydroxybenzoate + NAD(1-) + H2O in the cytosol. salicylate,NADH:oxygen oxidoreductase (5-hydroxylating) (1.14.13.172) (EC 1.14.13.-), no gene assigned.

pyruvate fermentation to acetate and lactate I
- coenzyme A(4-) + NAD(1-) + pyruvate -> acetyl-CoA(4-) + CO2 + NADH(2-) in the mitochondrion. pyruvate:NAD+ 2-oxidoreductase (CoA-acetylating) (1.2.4.1|1.8.1.4|2.3.1.12), encoded by NP_116635.1 or NP_011709.1 or NP_014328.3 or NP_011105.4.

superpathway of cytosolic glycolysis (plants), pyruvate dehydrogenase and TCA cycle
- 2-oxoglutarate + coenzyme A(4-) + NAD(1-) -> CO2 + NADH(2-) + succinyl-CoA in the mitochondrion. 2-Oxoglutarate dehydrogenase complex (1.2.4.2|1.8.1.4) (EC 2.3.1.61), encoded by NP_012141.1 or NP_116635.1 or NP_010432.3.

Fatty Acid Degradation
- 2 acetyl-CoA(4-) <-> acetoacetyl-CoA(4-) + coenzyme A(4-) in the cytosol. acetyl-CoA:acetyl-CoA C-acetyltransferase (2.3.1.9), encoded by NP_015297.1.

Synthesis and degradation of ketone bodies
- acetoacetyl-CoA(4-) + acetyl-CoA(4-) + H2O -> coenzyme A(4-) + H+ + (S)-3-hydroxy-3-methylglutaryl-CoA in the cytosol. acetyl-CoA:acetoacetyl-CoA C-acetyltransferase (thioester-hydrolysing. carboxymethyl-forming) (2.3.3.10), no gene assigned.
- (S)-3-hydroxy-3-methylglutaryl-CoA -> acetoacetate + acetyl-CoA(4-) in the cytosol. (S)-3-hydroxy-3-methylglutaryl-CoA acetoacetate-lyase (acetyl-CoA-forming) (4.1.3.4), encoded by NP_011801.1.

N-Glycan biosynthesis
- dolichyl phosphate + GDP-alpha-D-mannose(2-) -> dolichyl D-mannosyl phosphate + GDP(3-) + 2 H+ in the endoplasmic reticulum. GDPmannose:dolichyl-phosphate O-D-mannosyltransferase (2.4.1.83), no gene assigned.

ophiobolin F biosynthesis
- geranylgeranyl diphosphate(3-) + isopentenyl diphosphate -> all-trans-pentaprenyl diphosphate(3-) + diphosphate(3-) in the cytosol. geranylgeranyl-diphosphate:isopentenyl-diphosphate transtransferase (2.5.1.81) (EC 2.5.1.87), no gene assigned.
- geranylgeranyl diphosphate(3-) + isopentenyl diphosphate -> all-trans-pentaprenyl diphosphate(3-) + diphosphate(3-) in the endoplasmic reticulum. geranylgeranyl-diphosphate:isopentenyl-diphosphate transtransferase (2.5.1.81) (EC 2.5.1.87), no gene assigned.

L-tryptophan degradation VIII (to tryptophol)
- keto-phenylpyruvate + L-tryptophan zwitterion -> 3-(indol-3-yl)pyruvate + L-phenylalanine zwitterion in the cytosol. L-Tryptophan:phenylpyruvate aminotransferase (2.6.1.28), encoded by NP_012005.1.

sedoheptulose bisphosphate bypass
- ATP(4-) + sedoheptulose 7-phosphate(2-) -> ADP(3-) + H+ + sedoheptulose 1,7-bisphosphate(4-) in the cytosol. phosphofructokinase (2.7.1.11), encoded by NP_011756.1 or NP_013932.1.

NAD/NADH phosphorylation and dephosphorylation
- ATP(4-) + NADH(2-) -> ADP(3-) + H+ + NADPH(4-) in the mitochondrion. ATP:NADH 2'-phosphotransferase (2.7.1.86), encoded by NP_015136.1.
- H2O + NADPH(4-) -> NADH(2-) + phosphate in the cytosol. (3.1.3.-), no gene assigned.

inositol diphosphates biosynthesis
- ATP(4-) + H+ + 1-diphospho-1D-myo-inositol 2,3,4,5,6-pentakisphosphate(13-) -> ADP(3-) + 1,5-bis(diphospho)-1D-myo-inositol 2,3,4,6-tetrakisphosphate(13-) in the cytosol. ATP:1D-myo-inositol 1-diphosphate 2.3.4.5.6-pentakisphosphate 5-phosphotransferase (2.7.4.21), encoded by NP_010300.3.

Pentose and glucuronate interconversions
- alpha-D-glucose 1-phosphate(2-) + H+ + UTP(4-) -> diphosphate(3-) + UDP-D-glucose(2-) in the cytosol. UTP:D-glucose-1-phosphate uridylyltransferase (2.7.7.9|2.7.7.64), encoded by NP_011851.1 or NP_012889.3.

Ether lipid metabolism
- 1,2-diacyl-sn-glycerol + CDP-choline(1-) -> CMP(2-) + 1,2-diacyl-sn-glycero-3-phosphocholine in the cytosol. (2.7.8.2), encoded by NP_011991.1.
- 1,2-diacyl-sn-glycerol + CDP-choline(1-) -> CMP(2-) + 1,2-diacyl-sn-glycero-3-phosphocholine in the endoplasmic reticulum. (2.7.8.2), no gene assigned.

tRNA splicing I
- ADP-D-ribose 1',2'-cyclic phosphate(3-) + H2O -> ADP ribose 1''-phosphate + H+ in the cytosol. phosphohydrolase (3.1.4.-), no gene assigned.

superpathway of chorismate metabolism
- GTP(4-) + H2O -> 7,8-dihydroneopterin 3'-triphosphate(4-) + formate + H+ in the cytosol. GTP 7,8-8,9-dihydrolase(3.5.4.16), encoded by NP_011783.1.

(aminomethyl)phosphonate degradation
- H2O + diphosphate(3-) -> H+ + 2 phosphate in the cytosol. diphosphate phosphohydrolase (3.6.1.1), encoded by NP_013994.1 or NP_009565.1.
- H2O + diphosphate(3-) -> H+ + 2 phosphate in the mitochondrion. diphosphate phosphohydrolase (3.6.1.1), encoded by NP_013994.1.

pyruvate fermentation to ethanol II
- H+ + pyruvate -> acetaldehyde + CO2 in the cytosol. pyruvate carboxy-lyase (acetaldehyde-forming) (4.1.1.1), encoded by NP_010203.1 or NP_013145.1 or NP_013235.1.

pyruvate fermentation to acetoin III
- acetaldehyde + H+ + pyruvate -> (R)-acetoin + CO2 in the cytosol. pyruvate decarboxylase facilitated (4.1.1.1), encoded by NP_010203.1 or NP_013145.1 or NP_013235.1.
- 2 acetaldehyde -> (R)-acetoin in the cytosol. (4.1.1.1), encoded by NP_010203.1 or NP_013145.1 or NP_013235.1.

L-tryptophan degradation XI (mammalian, via kynurenine)
- 4-(2-aminophenyl)-2,4-dioxobutanoate -> H2O + kynurenate in the cytosol. spontaneous reaction, no gene assigned.